EMBL GEMs Ochrobactrum anthropi ATCC 49188: Murein Recycling
Organism: Ochrobactrum anthropi ATCC 49188
30 reactions and 25 genes.
The model file names no subsystems; reactions are grouped by the subsystem or pathway that their identifiers have in BiGG, VMH, KEGG or MetaCyc, so a group may be only a fragment of its pathway.

1. Murein D,D-endopeptidase (murein5px4p) (periplasm) (MDDEP3pp)
   H2O + Two disacharide linked murein units, pentapeptide crosslinked tetrapeptide (A2pm->D-ala) (middle of chain) → Two linked disacharide pentapeptide and tetrapeptide murein units (uncrosslinked, middle of chain)  (periplasm)
   Genes: WP_012091429.1

2. Murein D,D-endopeptidase (murein4px4px4p) (periplasm) (MDDEP4pp)
   H2O + Three disacharide linked murein units (tetrapeptide crosslinked tetrapeptide (A2pm->D-ala) & tetrapeptide corsslinked tetrapeptide (A2pm->D-ala)) (middle of chain) → Three disacharide linked murein units (tetrapeptide crosslinked tetrapeptide (A2pm->D-ala), one uncrosslinked tetrapaptide) (middle of chain)  (periplasm)
   Genes: WP_012091429.1

3. Murein lytic transglycosylase (murein4px4p4p) (periplasm) (MLTGY4pp)
   Three disacharide linked murein units (tetrapeptide crosslinked tetrapeptide (A2pm->D-ala), one uncrosslinked tetrapaptide) (middle of chain) → N-Acetyl-D-glucosamine(anhydrous)N-Acetylmuramyl-tetrapeptide + Two disacharide linked murein units, tetrapeptide corsslinked tetrapeptide (A2pm->D-ala) (middle of chain)  (periplasm)
   Genes: WP_011982263.1 or WP_011982847.1 or WP_012091064.1 or WP_012092634.1 or WP_041545370.1

4. N-Acetyl-D-glucosamine(anhydrous)N-Acetylmuramyl-tetrapeptide amidase (periplasm) (AGM4PApp)
   N-Acetyl-D-glucosamine(anhydrous)N-Acetylmuramyl-tetrapeptide + H2O → L-alanine-D-glutamate-meso-2,6-diaminoheptanedioate-D-alanine + N-Acetyl-D-glucosamine(anhydrous)N-Acetylmuramic acid  (periplasm)
   Genes: WP_086000489.1

5. Tetrapeptide (LalaDgluMdapDala) transport via ABC system (periplasm) (4PEPTabcpp)
   ATP [cytosol] + H2O [cytosol] + L-alanine-D-glutamate-meso-2,6-diaminoheptanedioate-D-alanine [periplasm] → L-alanine-D-glutamate-meso-2,6-diaminoheptanedioate-D-alanine [cytosol] + ADP [cytosol] + H+ [cytosol] + Phosphate [cytosol]
   Genes: (IR196_RS03175 and IR196_RS03180 and WP_011982800.1 and WP_012091823.1 and WP_012092993.1) or (IR196_RS03175 and IR196_RS03180 and WP_012091822.1 and WP_012091823.1 and WP_012092993.1)

6. Tetrapeptide L,D-carboxypeptidase (4PCP)
   L-alanine-D-glutamate-meso-2,6-diaminoheptanedioate-D-alanine + H2O → L-alanine-D-glutamate-meso-2,6-diaminoheptanedioate + D-Alanine  (cytosol)

7. L-alanyl-gamma-D-glutamyl-meso-diaminopimelate hydrolase (LADGMDH)
   L-alanine-D-glutamate-meso-2,6-diaminoheptanedioate + H2O → Meso-2,6-Diaminoheptanedioate + L-alanine-D-glutamate  (cytosol)

8. L-alanyl-gamma-glutamate epimerase (ALAGLUE), EC 5.1.1.20
   L-alanine-D-glutamate ⇌ L-alanine-L-glutamate  (cytosol)
   Genes: WP_012092010.1

9. L-alanyl-gamma-L-glutamate peptidase (LALGP), EC 3.4.13.18
   L-alanine-L-glutamate + H2O → L-Alanine + L-Glutamate  (cytosol)

10. UDP-N-acetylmuramate:L-alanyl-gamma-D-glutamyl-meso-diaminopimelate ligase (UM3PL)
   L-alanine-D-glutamate-meso-2,6-diaminoheptanedioate + ATP + UDP-N-acetylmuramate → ADP + H+ + Phosphate + UDP-N-acetylmuramoyl-L-alanyl-D-gamma-glutamyl-meso-2,6-diaminopimelate  (cytosol)

11. GlcNAc-anhMurNAc transport in via proton symport (periplasm) (AGMt2pp)
   N-Acetyl-D-glucosamine(anhydrous)N-Acetylmuramic acid [periplasm] + H+ [periplasm] → N-Acetyl-D-glucosamine(anhydrous)N-Acetylmuramic acid [cytosol] + H+ [cytosol]
   Genes: WP_012092702.1

12. N-Acetyl-D-glucosamine(anhydrous)N-Acetylmuramyl beta -1,4-N-acetylglucosaminidase (AGMH)
   N-Acetyl-D-glucosamine(anhydrous)N-Acetylmuramic acid + H2O → N-Acetyl-D-glucosamine + 1,6-anhydrous-N-Acetylmuramate  (cytosol)
   Genes: WP_012092216.1

13. N-acetylglucosamine kinase (ACGAMK), EC 2.7.1.59
   N-Acetyl-D-glucosamine + ATP → N-Acetyl-D-glucosamine 6-phosphate + ADP + H+  (cytosol)
   Genes: WP_012092905.1

14. 1,6-anhydrous-N-Acetylmuramate kinase (ANHMK)
   1,6-anhydrous-N-Acetylmuramate + ATP + H2O → N-acetylmuramate 6-phosphate + ADP + H+  (cytosol)
   Genes: WP_012092574.1

15. GlcNAc-anhMurNAc tetrapeptide transport in via proton symport (periplasm) (AGM4Pt2pp)
   N-Acetyl-D-glucosamine(anhydrous)N-Acetylmuramyl-tetrapeptide [periplasm] + H+ [periplasm] → N-Acetyl-D-glucosamine(anhydrous)N-Acetylmuramyl-tetrapeptide [cytosol] + H+ [cytosol]
   Genes: WP_012092702.1

16. N-Acetyl-D-glucosamine(anhydrous)N-Acetylmuramyl-tetrapeptide amidase (AGM4PA)
   N-Acetyl-D-glucosamine(anhydrous)N-Acetylmuramyl-tetrapeptide + H2O → L-alanine-D-glutamate-meso-2,6-diaminoheptanedioate-D-alanine + N-Acetyl-D-glucosamine(anhydrous)N-Acetylmuramic acid  (cytosol)
   Genes: WP_012091739.1

17. N-Acetyl-D-glucosamine(anhydrous)N-Acetylmuramyl-tetrapeptide beta -1,4-N-acetylglucosaminidase (AGM4PH)
   N-Acetyl-D-glucosamine(anhydrous)N-Acetylmuramyl-tetrapeptide + H2O → N-Acetyl-D-glucosamine + 1,6-anhydrous-N-Acetylmuramyl-tetrapeptide  (cytosol)
   Genes: WP_012092216.1

18. Anhydrous-N-Acetylmuramyl-tetrapeptide amidase (AM4PA)
   1,6-anhydrous-N-Acetylmuramyl-tetrapeptide + H2O → L-alanine-D-glutamate-meso-2,6-diaminoheptanedioate-D-alanine + 1,6-anhydrous-N-Acetylmuramate  (cytosol)
   Genes: WP_012091739.1

19. Murein D,D-endopeptidase (murein4px4p) (periplasm) (MDDEP1pp)
   H2O + Two disacharide linked murein units, tetrapeptide corsslinked tetrapeptide (A2pm->D-ala) (middle of chain) → Two linked disacharide tetrapeptide murein units (uncrosslinked, middle of chain)  (periplasm)
   Genes: WP_012091429.1

20. Murein lytic transglycosylase (murein4p4p) (periplasm) (MLTGY1pp)
   Two linked disacharide tetrapeptide murein units (uncrosslinked, middle of chain) → 2 N-Acetyl-D-glucosamine(anhydrous)N-Acetylmuramyl-tetrapeptide  (periplasm)
   Genes: WP_011982263.1 or WP_011982847.1 or WP_012091064.1 or WP_012092634.1 or WP_041545370.1

21. Murein L,D-endopeptidase (murein3px3p) (periplasm) (MLDEP1pp)
   H2O + Two disacharide linked murein units, tripeptide crosslinked tripeptide (A2pm->A2pm) (middle of chain) → Two linked disacharide tripeptide murein units (uncrosslinked, middle of chain)  (periplasm)
   Genes: WP_011982368.1 or WP_011982755.1 or WP_011982756.1 or WP_012092140.1 or WP_012092208.1 or cdlP

22. Murein lytic transglycosylase (murein3p3p) (periplasm) (MLTGY3pp)
   Two linked disacharide tripeptide murein units (uncrosslinked, middle of chain) → 2 N-Acetyl-D-glucosamine(anhydrous)N-Acetylmuramyl-tripeptide  (periplasm)
   Genes: WP_011982263.1 or WP_011982847.1 or WP_012091064.1 or WP_012092634.1 or WP_041545370.1

23. N-Acetyl-D-glucosamine(anhydrous)N-Acetylmuramyl-tripeptide amidase (periplasm) (AGM3PApp)
   N-Acetyl-D-glucosamine(anhydrous)N-Acetylmuramyl-tripeptide + H2O → L-alanine-D-glutamate-meso-2,6-diaminoheptanedioate + N-Acetyl-D-glucosamine(anhydrous)N-Acetylmuramic acid  (periplasm)
   Genes: WP_086000489.1

24. Tripeptide (LalaDgluMdap) transport via ABC system (periplasm) (3PEPTabcpp)
   ATP [cytosol] + H2O [cytosol] + L-alanine-D-glutamate-meso-2,6-diaminoheptanedioate [periplasm] → L-alanine-D-glutamate-meso-2,6-diaminoheptanedioate [cytosol] + ADP [cytosol] + H+ [cytosol] + Phosphate [cytosol]

25. GlcNAc-anhMurNAc tripeptide transport in via proton symport (periplasm) (AGM3Pt2pp)
   N-Acetyl-D-glucosamine(anhydrous)N-Acetylmuramyl-tripeptide [periplasm] + H+ [periplasm] → N-Acetyl-D-glucosamine(anhydrous)N-Acetylmuramyl-tripeptide [cytosol] + H+ [cytosol]
   Genes: WP_012092702.1

26. N-Acetyl-D-glucosamine(anhydrous)N-Acetylmuramyl-tripeptide amidase (AGM3PA)
   N-Acetyl-D-glucosamine(anhydrous)N-Acetylmuramyl-tripeptide + H2O → L-alanine-D-glutamate-meso-2,6-diaminoheptanedioate + N-Acetyl-D-glucosamine(anhydrous)N-Acetylmuramic acid  (cytosol)
   Genes: WP_012091739.1

27. N-Acetyl-D-glucosamine(anhydrous)N-Acetylmuramyl-tripeptide beta -1,4-N-acetylglucosaminidase (AGM3PH)
   N-Acetyl-D-glucosamine(anhydrous)N-Acetylmuramyl-tripeptide + H2O → N-Acetyl-D-glucosamine + 1,6-anhydrous-N-Acetylmuramyl-tripeptide  (cytosol)
   Genes: WP_012092216.1

28. Anhydrous-N-Acetylmuramyl-tripeptide amidase (AM3PA)
   1,6-anhydrous-N-Acetylmuramyl-tripeptide + H2O → L-alanine-D-glutamate-meso-2,6-diaminoheptanedioate + 1,6-anhydrous-N-Acetylmuramate  (cytosol)
   Genes: WP_012091739.1

29. Murein L,D-endopeptidase (murein5px3p) (periplasm) (MLDEP2pp)
   H2O + Two disacharide linked murein units, pentapeptide corsslinked tripeptide (A2pm->A2pm) (middle of chain) → Two linked disacharide pentapeptide and tripeptide murein units (uncrosslinked, middle of chain)  (periplasm)
   Genes: WP_011982368.1 or WP_011982755.1 or WP_011982756.1 or WP_012092140.1 or WP_012092208.1 or cdlP

30. Murein lytic transglycosylase (murein4p3p) (periplasm) (MLTGY2pp)
   Two linked disacharide tetrapeptide and tripeptide murein units (uncrosslinked, middle of chain) → N-Acetyl-D-glucosamine(anhydrous)N-Acetylmuramyl-tripeptide + N-Acetyl-D-glucosamine(anhydrous)N-Acetylmuramyl-tetrapeptide  (periplasm)
   Genes: WP_011982263.1 or WP_011982847.1 or WP_012091064.1 or WP_012092634.1 or WP_041545370.1